AGORA2 Bacillus cereus VD214: Fatty acid oxidation
Organism: Bacillus cereus VD214
14 reactions and 26 genes.

- Acetyl-CoA + Butanoyl-CoA <=> 3-Oxohexanoyl-CoA + CoA in the cytosol. acetyl-CoA C-acyltransferase (butanoyl-CoA) (r) (EC 2.3.1.16), encoded by IKI_RS24055 or (IKI_RS17410 or IKI_RS22295 or IKI_RS14935) or (WP_001077971.1 or IKI_RS14935 or IKI_RS22295 or IKI_RS17410 or WP_000552062.1 or WP_001206331.1 or WP_001044657.1).
- Acetyl-CoA + Hexanoyl-CoA (n-C6:0CoA) <=> 3-Oxooctanoyl-CoA + CoA in the cytosol. acetyl-CoA C-acyltransferase (hexanoyl-CoA) (r) (EC 2.3.1.16), encoded by IKI_RS24055 or (IKI_RS22295 or IKI_RS17410 or IKI_RS14935).
- Acetyl-CoA + Octanoyl-CoA (n-C8:0CoA) <=> 3-Oxodecanoyl-CoA + CoA in the cytosol. acetyl-CoA C-acyltransferase (octanoyl-CoA) (r) (EC 2.3.1.16), encoded by IKI_RS24055 or (IKI_RS17410 or IKI_RS22295 or IKI_RS14935).
- Acetyl-CoA + Decanoyl-CoA (n-C10:0CoA) <=> 3-Oxododecanoyl-CoA + CoA in the cytosol. acetyl-CoA C-acyltransferase (decanoyl-CoA) (r) (EC 2.3.1.16), encoded by IKI_RS24055 or (IKI_RS22295 or IKI_RS14935 or IKI_RS17410).
- Acetyl-CoA + Dodecanoyl-CoA (n-C12:0CoA) <=> 3-Oxotetradecanoyl-CoA + CoA in the cytosol. acetyl-CoA C-acyltransferase (dodecanoyl-CoA) (r) (EC 2.3.1.16), encoded by IKI_RS24055 or (IKI_RS22295 or IKI_RS17410 or IKI_RS14935).
- Acetyl-CoA + Tetradecanoyl-CoA (n-C14:0CoA) <=> 3-oxopalmitoyl-CoA(4-) + CoA in the cytosol. acetyl-CoA C-acyltransferase (tetradecanoyl-CoA) (r) (EC 2.3.1.16), encoded by IKI_RS24055 or (IKI_RS17410 or IKI_RS22295 or IKI_RS14935).
- H2O + O-Acylcarnitine <=> R total + L-Carnitine + H+ in the cytosol. O-Acylcarnitine acylhydrolase, encoded by IKI_RS13760.
- Acetyl-CoA + ATP + Bicarbonate => ADP + H+ + Malonyl-CoA + phosphate in the cytosol. Acetyl Coenzyme A Carboxylase (EC 6.4.1.2), encoded by (WP_000486760.1 or WP_000379783.1) or (IKI_RS26970 or IKI_RS27385 or IKI_RS04210).
- acyl carrier protein + Malonyl-CoA <=> CoA + Malonyl-[acyl-carrier protein] in the cytosol. Malonyl Coenzyme A-Acp Transacylase (EC 2.3.1.85), encoded by WP_000515916.1 or IKI_RS16520.
- acyl carrier protein + Acetyl-CoA <=> Acetyl-ACP + CoA in the cytosol. Acetyl Coenzyme A Acp Transacylase (EC 2.3.1.38), encoded by IKI_RS03300 and IKI_RS03295.
- (S)-3-Hydroxyacyl-CoA + NAD+ <=> 3-Oxoacyl-CoA + H+ + NADH in the cytosol. (3S)-3-Hydroxyacyl-CoA:NAD+ oxidoreductase, encoded by WP_000486372.1 or IKI_RS22300.
- NADP+ + (R)-3-Hydroxyacyl-CoA <=> 3-Oxoacyl-CoA + H+ + NADPH in the cytosol. (3R)-3-Hydroxyacyl-CoA:NADP+ oxidoreductase, encoded by IKI_RS04000 or WP_000250411.1.
- 3-Hydroxybutanoyl-CoA + NADP+ <=> Acetoacetyl-CoA + 2 H+ + NADPH in the cytosol. (S)-3-Hydroxybutanoyl-CoA:NADP+ oxidoreductase, encoded by IKI_RS24050 or WP_000538854.1.
- O2 + Palmitoyl-CoA (n-C16:0CoA) + All-trans-Retinol => Retinyl Palmitate + CoA + H2O in the cytosol. Palmitoyl-CoA:retinol O-acyltransferase, encoded by IKI_RS24245 or WP_000067215.1.

Genes: IKI_RS24055, IKI_RS17410, IKI_RS22295, IKI_RS14935, WP_001077971.1, WP_000552062.1, WP_001206331.1, WP_001044657.1, IKI_RS13760, WP_000486760.1, WP_000379783.1, IKI_RS26970, IKI_RS27385, IKI_RS04210, IKI_RS03300, IKI_RS03295, WP_000486372.1, IKI_RS22300, IKI_RS04000, WP_000250411.1, IKI_RS24050, WP_000538854.1, WP_000515916.1, IKI_RS16520, IKI_RS24245, WP_000067215.1